Escherichia coli str. K-12 substr. MG1655 merged with RP_model_1_1 (brsynth/rptools): kegg:D-Glutamine and D-glutamate metabolism
Organism: Escherichia coli K-12
6 reactions and 8 genes.
The model file names no subsystems; reactions are grouped by the subsystem or pathway that their identifiers have in BiGG, VMH, KEGG or MetaCyc, so a group may be only a fragment of its pathway.

1. R1D91677F, EC 1.4.1.13, 1.4.7.1, 3.5.1.2, 3.5.1.38, 4.3.3.6, 6.3.4.2, 6.3.5.2, 6.3.5.4, 6.3.5.5
   H2O + L-glutamine → NH4(+) + L-glutamate  (cytoplasm)
   Genes: GLSA1_ECOLI or GLSA2_ECOLI or PABB_ECOLI

2. RA9996BE5, EC 1.4.1.13, 1.4.1.3, 1.4.1.4
   H(+) + NH4(+) + 2-oxoglutarate + NADPH ⇌ H2O + NADP(+) + L-glutamate  (cytoplasm)
   Genes: DHE4_ECOLI

3. R27A5E88F, EC 5.1.1.3
   D-glutamate ⇌ L-glutamate  (cytoplasm)
   Genes: MURI_ECOLI

4. R288ABFC2, EC 1.4.1.13, 1.4.7.1, 3.5.1.2, 3.5.1.38, 4.3.3.6, 6.3.4.2, 6.3.5.2, 6.3.5.4, 6.3.5.5
   H2O + L-glutamine → NH4(+) + L-glutamate  (periplasmic space)
   Genes: ASPG2_ECOLI

5. RE7491C3B, EC 6.3.2.8
   ATP + L-alanine + UDP-N-acetylmuramic acid → H(+) + ADP + UDP-N-acetylmuramoyl-L-alanine + phosphate  (cytoplasm)
   Genes: MURC_ECOLI

6. R20C805A, EC 6.3.2.9
   ATP + D-glutamate + UDP-N-acetylmuramoyl-L-alanine → H(+) + ADP + UDP-N-acetylmuramoyl-L-alanyl-D-glutamic acid + phosphate  (cytoplasm)
   Genes: MURD_ECOLI

Genes: GLSA1_ECOLI, GLSA2_ECOLI, PABB_ECOLI, MURD_ECOLI, MURI_ECOLI, ASPG2_ECOLI, DHE4_ECOLI, MURC_ECOLI